One subsystem of SRR9206077.asm1 (Gibbons-Lab/2021_microbiome_course_data), a genome-scale metabolic model of an organism or community that the file does not name: 8 reactions and 7 genes.
The model file names no subsystems; reactions are grouped by the subsystem or pathway that their identifiers have in BiGG, VMH, KEGG or MetaCyc, so a group may be only a fragment of its pathway.

1. Acetolactate synthase, EC 2.2.1.6
   H+ + Pyruvate + Thiamine diphosphate -> CO2 + Hydroxy ethyl Thiamin diphosphate  (cytosol)
   Genes: k141_75_30
   MetaNetX MNXR95272

2. FADH2 dehydrogenase (menaquinone 7 as acceptor)
   FADH2 + Menaquinone 7 -> FAD + Menaquinol 7  (cytosol)
   Genes: k141_91_26

3. Isocitrate:NADP+ oxidoreductase (decarboxylating)
   Isocitrate + NADP+ <-> H+ + NADPH + Oxalosuccinate  (cytosol)
   Genes: k141_26_190

4. Oxalosuccinate carboxy-lyase (2-oxoglutarate-forming)
   H+ + Oxalosuccinate -> 2-Oxoglutarate + CO2  (cytosol)
   Genes: k141_26_190

5. Phosphofructokinase (s7p)
   ATP + Sedoheptulose 7-phosphate -> ADP + Sedoheptulose 1,7-bisphosphate + H+  (cytosol)
   Genes: k141_26_182

6. Pyruvate:menaquinone oxidoreductase
   H2O + Menaquinone 7 + Pyruvate -> Acetate + CO2 + Menaquinol 7  (cytosol)
   Genes: k141_35_18

7. Acetyl-CoA synthetase
   Acetate + ATP + CoA -> Acetyl-CoA + AMP + Diphosphate  (cytosol)
   Genes: k141_8_23

8. Succinate dehydrogenase dehydrogenase (menaquinone 8 as acceptor)
   FAD + 2 H+ + Menaquinone 7 + Succinate -> FADH2 + Fumarate + Menaquinol 7  (cytosol)
   Genes: k141_45_14

Genes: k141_75_30, k141_8_23, k141_91_26, k141_26_190, k141_26_182, k141_35_18, k141_45_14

Subsystem: Energy Production and Conversion